One subsystem of Model Exported from COBRA Toolbox (emilpaulitz/PCM), a genome-scale metabolic model of an organism or community that the file does not name: 3 reactions and 1 gene.

reaction | equation | compartment | EC | gene rule | PMID
ATP:UDP phosphotransferase | Adenosine 5-triphosphate + Uridine diphosphate -> Adenosine 5-diphosphate + Uridine triphosphate | chloroplast | 2.7.4.6 | NDPK3 | -
ATP:CMP phosphotransferase | Adenosine 5-triphosphate + Cytidine 5-monophosphate <-> Adenosine 5-diphosphate + CDP | chloroplast | 2.7.4.14, 2.7.4.25 | - | -
ATP:CDP phosphotransferase | Adenosine 5-triphosphate + CDP -> Adenosine 5-diphosphate + Cytidine triphosphate | chloroplast | 2.7.4.6 | NDPK3 | -

Subsystem: MetaCyc:pyrimidine ribonucleotides interconversion